Cardiolipin Biosynthesis CL(22:6(4Z,7Z,10Z,13Z,16Z,19Z)/16:1(9Z)/22:6(4Z,7Z,10Z,13Z,16Z,19Z)/22:5(4Z,7Z,10Z,13Z,16Z)) (SMP0080368, PW081384)

Organism: Bos taurus
Category: Metabolic

Summary:
Cardiolipin (CL) is an important component of the inner mitochondrial membrane where it constitutes about 20% of the total lipid composition. It is essential for the optimal function of numerous enzymes that are involved in mitochondrial energy metabolism. (Wikipedia) Cardiolipin biosynthesis occurs mainly in the mitochondria, but there also exists an alternative synthesis route for CDP-diacylglycerol that takes place in the endoplasmic reticulum. This second route may supplement this pathway. All membrane-localized enzymes are coloured dark green in the image. First, dihydroxyacetone phosphate (or glycerone phosphate) from glycolysis is used by the cytosolic enzyme glycerol-3-phosphate dehydrogenase [NAD(+)] to synthesize sn-glycerol 3-phosphate. Second, the mitochondrial outer membrane enzyme glycerol-3-phosphate acyltransferase esterifies an acyl-group to the sn-1 position of sn-glycerol 3-phosphate to form 1-acyl-sn-glycerol 3-phosphate (lysophosphatidic acid or LPA). Third, the enzyme 1-acyl-sn-glycerol-3-phosphate acyltransferase converts LPA into phosphatidic acid (PA or 1,2-diacyl-sn-glycerol 3-phosphate) by esterifying an acyl-group to the sn-2 position of the glycerol backbone. PA is then transferred to the inner mitochondrial membrane to continue cardiolipin synthesis. Fourth, magnesium-dependent phosphatidate cytidylyltransferase catalyzes the conversion of PA into CDP-diacylglycerol. Fifth, CDP-diacylglycerol--glycerol-3-phosphate 3-phosphatidyltransferase synthesizes phosphatidylglycerophosphate (PGP). Sixth, phosphatidylglycerophosphatase and protein-tyrosine phosphatase dephosphorylates PGP to form phosphatidylglycerol (PG). Last, cardiolipin synthase catalyzes the synthesis of cardiolipin by transferring a phosphatidyl group from a second CDP-diacylglycerol to PG. It requires a divalent metal cation cofactor.

Reactions:
1. NADH + Dihydroxyacetone phosphate + Hydrogen Ion => NAD + Glycerol 3-phosphate; catalysed by Glycerol-3-phosphate dehydrogenase [NAD(+)], cytoplasmic (GPD1)
2. Docosahexaenoyl-CoA + Glycerol 3-phosphate => Coenzyme A + LPA(22:6(4Z,7Z,10Z,13Z,16Z,19Z)/0:0); catalysed by Dihydroxyacetone phosphate acyltransferase (GNPAT)
3. LPA(22:6(4Z,7Z,10Z,13Z,16Z,19Z)/0:0) + Palmitoleyl-CoA => Coenzyme A + PA(22:6(4Z,7Z,10Z,13Z,16Z,19Z)/16:1(9Z)); catalysed by 1-acyl-sn-glycerol-3-phosphate acyltransferase delta (AGPAT4)
4. Transport: PA(22:6(4Z,7Z,10Z,13Z,16Z,19Z)/16:1(9Z)) [Mitochondrial Outer Membrane] => PA(22:6(4Z,7Z,10Z,13Z,16Z,19Z)/16:1(9Z)) [Mitochondrial Inner Membrane]
5. Cytidine triphosphate + PA(22:6(4Z,7Z,10Z,13Z,16Z,19Z)/16:1(9Z)) => Pyrophosphate + CDP-DG(22:6(4Z,7Z,10Z,13Z,16Z,19Z)/16:1(9Z)); catalysed by Phosphatidate cytidylyltransferase 2 (CDS2); EC 2.7.7.41
6. Glycerol 3-phosphate + CDP-DG(22:6(4Z,7Z,10Z,13Z,16Z,19Z)/16:1(9Z)) => Cytidine monophosphate + PGP(22:6(4Z,7Z,10Z,13Z,16Z,19Z)/16:1(9Z)); catalysed by CDP-diacylglycerol--glycerol-3-phosphate 3-phosphatidyltransferase, mitochondrial (PGS1); EC 2.7.8.5
7. PGP(22:6(4Z,7Z,10Z,13Z,16Z,19Z)/16:1(9Z)) + Water => PG(22:6(4Z,7Z,10Z,13Z,16Z,19Z)/16:1(9Z)) + Phosphate; catalysed by Protein tyrosine phosphatase, mitochondrial 1 (PTPMT1)
8. PG(22:6(4Z,7Z,10Z,13Z,16Z,19Z)/16:1(9Z)) + CDP-DG(22:6(4Z,7Z,10Z,13Z,16Z,19Z)/22:5(4Z,7Z,10Z,13Z,16Z)) => CL(22:6(4Z,7Z,10Z,13Z,16Z,19Z)/16:1(9Z)/22:6(4Z,7Z,10Z,13Z,16Z,19Z)/22:5(4Z,7Z,10Z,13Z,16Z)) + Cytidine monophosphate; catalysed by CRLS1 protein (CRLS1)

Linked pathways:
Glycolysis via Dihydroxyacetone phosphate

Proteins:
Glycerol-3-phosphate dehydrogenase [NAD(+)], cytoplasmic (GPD1, Q5EA88); Phosphatidate cytidylyltransferase 2 (CDS2, A0JNC1); Dihydroxyacetone phosphate acyltransferase (GNPAT, A4IF87); CDP-diacylglycerol--glycerol-3-phosphate 3-phosphatidyltransferase, mitochondrial (PGS1, Q2KJ28); CRLS1 protein (CRLS1, A5PJS7); Protein tyrosine phosphatase, mitochondrial 1 (PTPMT1, Q2NKZ7); 1-acyl-sn-glycerol-3-phosphate acyltransferase delta (AGPAT4, Q5E9R2)

Metabolites:
CDP-DG(22:6(4Z,7Z,10Z,13Z,16Z,19Z)/16:1(9Z)); CDP-DG(22:6(4Z,7Z,10Z,13Z,16Z,19Z)/22:5(4Z,7Z,10Z,13Z,16Z)); CL(22:6(4Z,7Z,10Z,13Z,16Z,19Z)/16:1(9Z)/22:6(4Z,7Z,10Z,13Z,16Z,19Z)/22:5(4Z,7Z,10Z,13Z,16Z)); Coenzyme A; Cytidine monophosphate; Cytidine triphosphate; Dihydroxyacetone phosphate; Docosahexaenoyl-CoA; Glycerol 3-phosphate; Hydrogen Ion; LPA(22:6(4Z,7Z,10Z,13Z,16Z,19Z)/0:0); NAD; NADH; PA(22:6(4Z,7Z,10Z,13Z,16Z,19Z)/16:1(9Z)); PG(22:6(4Z,7Z,10Z,13Z,16Z,19Z)/16:1(9Z)); PGP(22:6(4Z,7Z,10Z,13Z,16Z,19Z)/16:1(9Z)); Palmitoleyl-CoA; Phosphate; Pyrophosphate; Water